A KEGG organism pathway
Organism: Yersinia pestis El Dorado (Prokaryotes > Bacteria > Enterobacteria > Yersinia)
The steps and any description are KEGG's general ones. This genome's genes are matched to them by orthology.

Reactions:
5-Oxopentanoate <=> Glutarate. 5-Oxopentanoate + NAD+ + H2O <=> Glutarate + NADH + H+ (R02401, EC 1.2.1.20). Catalysed by succinate-semialdehyde dehydrogenase / glutarate-semialdehyde dehydrogenase: CH46_1482, gabD (CH46_3839).
Crotonoyl-CoA => (S)-3-Hydroxybutanoyl-CoA. (S)-3-Hydroxybutanoyl-CoA <=> Crotonoyl-CoA + H2O (R03026, EC 4.2.1.17). Catalysed by 3-hydroxyacyl-CoA dehydrogenase / enoyl-CoA hydratase / 3-hydroxybutyryl-CoA epimerase: fadJ (CH46_2354); 3-hydroxyacyl-CoA dehydrogenase / enoyl-CoA hydratase / 3-hydroxybutyryl-CoA epimerase / enoyl-CoA isomerase: fadB (CH46_1300).
(S)-3-Hydroxybutanoyl-CoA <=> Acetoacetyl-CoA. (S)-3-Hydroxybutanoyl-CoA + NAD+ <=> Acetoacetyl-CoA + NADH + H+ (R01975, EC 1.1.1.35). Catalysed by 3-hydroxyacyl-CoA dehydrogenase / enoyl-CoA hydratase / 3-hydroxybutyryl-CoA epimerase: fadJ; 3-hydroxyacyl-CoA dehydrogenase / enoyl-CoA hydratase / 3-hydroxybutyryl-CoA epimerase / enoyl-CoA isomerase: fadB.
L-Lysine <=> D-Lysine (R00460, EC 5.1.1.10). Catalysed by amino-acid racemase: CH46_2343; amino-acid racemase: alr (CH46_3439).
2-Oxoadipate => (R)-2-Hydroxyglutarate. 2-Oxoadipate + Oxygen <=> (R)-2-Hydroxyglutarate + CO2 (R13011, EC 1.13.11.93). Catalysed by 2-oxoadipate dioxygenase/decarboxylase: CH46_3730.
(R)-2-Hydroxyglutarate <=> 2-Oxoglutarate (R13036, EC 1.1.-.-). Catalysed by (R)-2-hydroxyglutarate dehydrogenase: CH46_2698.
[Dihydrolipoyllysine-residue succinyltransferase] S-glutaryldihydrolipoyllysine => Glutaryl-CoA. Glutaryl-CoA + Enzyme N6-(dihydrolipoyl)lysine <=> CoA + [Dihydrolipoyllysine-residue succinyltransferase] S-glutaryldihydrolipoyllysine (R02571, EC 2.3.1.61). Catalysed by 2-oxoglutarate dehydrogenase E2 component (dihydrolipoamide succinyltransferase): sucB (CH46_4023).
Enzyme N6-(dihydrolipoyl)lysine => Enzyme N6-(lipoyl)lysine. Enzyme N6-(dihydrolipoyl)lysine + NAD+ <=> Enzyme N6-(lipoyl)lysine + NADH + H+ (R07618, EC 1.8.1.4). Catalysed by dihydrolipoyl dehydrogenase: CH46_1140, lpdA (CH46_1673).

This pathway is Lysine degradation - Yersinia pestis El Dorado.
KEGG pathway ypl00310
Class: Metabolism > Amino acid metabolism
